Propanoate metabolism in Campylobacter jejuni
Subsystem of 2572075.3 (emmamglass/PATHGENN), a genome-scale metabolic model of Campylobacter jejuni. It holds 8 reactions and 7 genes.
The model file names no subsystems; reactions are grouped by the subsystem or pathway that their identifiers have in BiGG, VMH, KEGG or MetaCyc, so a group may be only a fragment of its pathway.
Gene identifiers with a prefix, such as cje:Cj0600, appear to be sequence matches in KEGG and can belong to other species.

1. 1-Aminocyclopropane-1-Carboxylate Deaminase, EC 3.5.99.7, 4.1.99.4-
   1-Aminocyclopropane-1-carboxylate + H2O ⇌ NH3 + 2-Oxobutyrate  (cytosol)
   Genes: cje:Cj0600

2. 2-Hydroxybutyrate:NAD+ oxidoreductase, EC 1.1.1.27
   2-Hydroxybutyrate + NAD ⇌ NADH + H+ + 2-Oxobutyrate  (cytosol)
   Genes: cjer:H730_06775

3. 2-Hydroxybutane-1,2,3-tricarboxylate hydro-lyase, EC 4.2.1.79
   2-Methylcitrate ⇌ cis-2-Methylaconitate + H2O  (cytosol)
   Genes: mro:MROS_2219

4. 2-Methylisocitrate Dehydratase, EC 4.2.1.99
   H2O + cis-2-Methylaconitate ⇌ Methylisocitrate  (cytosol)
   Genes: cjl:PJ17_04040

5. ATP:propanoate adenyltransferase, EC 6.2.1.1, 6.2.1.17
   Propionate + ATP → Propionyladenylate + PPi  (cytosol)
   Genes: cje:Cj1537c

6. Propionyladenylate:Coa Propionyltransferase, EC 6.2.1.1, 6.2.1.17
   CoA + Propionyladenylate ⇌ AMP + H+ + Propionyl-CoA  (cytosol)
   Genes: cje:Cj1537c

7. PTAALT-RXN, EC 2.3.1.-, 2.3.1.222, 2.3.1.8
   Phosphate + Propionyl-CoA ⇌ CoA + Propionyl phosphate  (cytosol)
   Genes: cjeu:N565_00716

8. ATP:propanoate phosphotransferase, EC 2.7.2.1, 2.7.2.15
   ATP + Propionate ⇌ Propionyl phosphate + ADP  (cytosol)
   Genes: cjp:A911_03355

Genes: cje:Cj0600, mro:MROS_2219, cjer:H730_06775, cje:Cj1537c, cjp:A911_03355, cjeu:N565_00716, cjl:PJ17_04040